# Cardiolipin Biosynthesis CL(22:6(4Z,7Z,10Z,13Z,16Z,19Z)/18:4(6Z,9Z,12Z,15Z)/20:5(5Z,8Z,11Z,14Z,17Z)/14:0) (SMP0245166)

Organism: Homo sapiens
Category: Metabolite Pathway / Metabolic

## Description
Cardiolipin (CL) is an important component of the inner mitochondrial membrane where it constitutes about 20% of the total lipid composition. It is essential for the optimal function of numerous enzymes that are involved in mitochondrial energy metabolism (Wikipedia). Cardiolipin biosynthesis occurs mainly in the mitochondria, but there also exists an alternative synthesis route for CDP-diacylglycerol that takes place in the endoplasmic reticulum. This second route may supplement this pathway. All membrane-localized enzymes are coloured dark green in the image. First, dihydroxyacetone phosphate (or glycerone phosphate) from glycolysis is used by the cytosolic enzyme glycerol-3-phosphate dehydrogenase [NAD(+)] to synthesize sn-glycerol 3-phosphate. Second, the mitochondrial outer membrane enzyme glycerol-3-phosphate acyltransferase esterifies an acyl-group to the sn-1 position of sn-glycerol 3-phosphate to form 1-acyl-sn-glycerol 3-phosphate (lysophosphatidic acid or LPA). Third, the enzyme 1-acyl-sn-glycerol-3-phosphate acyltransferase converts LPA into phosphatidic acid (PA or 1,2-diacyl-sn-glycerol 3-phosphate) by esterifying an acyl-group to the sn-2 position of the glycerol backbone. PA is then transferred to the inner mitochondrial membrane to continue cardiolipin synthesis. Fourth, magnesium-dependent phosphatidate cytidylyltransferase catalyzes the conversion of PA into CDP-diacylglycerol. Fifth, CDP-diacylglycerol--glycerol-3-phosphate 3-phosphatidyltransferase synthesizes phosphatidylglycerophosphate (PGP). Sixth, phosphatidylglycerophosphatase and protein-tyrosine phosphatase dephosphorylates PGP to form phosphatidylglycerol (PG). Last, cardiolipin synthase catalyzes the synthesis of cardiolipin by transferring a phosphatidyl group from a second CDP-diacylglycerol to PG. It requires a divalent metal cation cofactor.

## Reactions among these elements
1. Dihydroxyacetone phosphate + NADH => Glycerol 3-phosphate + NAD; enzyme: Glycerol-3-phosphate dehydrogenase [NAD(+)], cytoplasmic (GPD1)
2. Docosahexaenoyl-CoA + Glycerol 3-phosphate => Coenzyme A + LysoPA(22:6(4Z,7Z,10Z,13Z,16Z,19Z)/0:0); enzyme: Glycerol-3-phosphate acyltransferase (GPAM)

## Proteins
Glycerol-3-phosphate dehydrogenase [NAD(+)], cytoplasmic (GPD1, P21695); 1-Acyl-sn-glycerol-3-phosphate acyltransferase epsilon (AGPAT5, Q9NUQ2); Phosphatidate cytidylyltransferase 2 (CDS2, O95674); CDP-diacylglycerol--glycerol-3-phosphate 3-phosphatidyltransferase, mitochondrial (PGS1, Q32NB8); Phosphatidylglycerophosphatase and protein-tyrosine phosphatase 1 (PTPMT1, Q8WUK0); Cardiolipin synthase (CRLS1, Q9UJA2); Glycerol-3-phosphate acyltransferase

## Genes in the diagram
GPAM

## Metabolites
Coenzyme A; Cytidine monophosphate; Cytidine triphosphate; Dihydroxyacetone phosphate; Docosahexaenoyl-CoA; Glycerol 3-phosphate; Hydrogen Ion; LysoPA(22:6(4Z,7Z,10Z,13Z,16Z,19Z)/0:0); NAD; NADH; PA(22:6(4Z,7Z,10Z,13Z,16Z,19Z)/18:4(6Z,9Z,12Z,15Z)); PG(16:0/16:0); Phosphate; Pyrophosphate; Stearidonoyl-CoA; Water

## References
PMID 16678169, PMID 21173190, PMID 22409430, PMID 18238778, PMID 24549054, PMID 7772607, PMID 14702039, PMID 17974005